Pathway: Homologous recombination - Azoarcus sp. KH32C
KEGG pathway aza03440
Organism: Azoarcus sp. KH32C (Prokaryotes > Bacteria > Betaproteobacteria > Azoarcus)
The steps and any description are KEGG's general ones. This genome's genes are matched to them by orthology.
Class: Genetic Information Processing > Replication and repair

## Genes
recJ (AZKH_2027): exodeoxyribonuclease VII, single-stranded DNA-specific exonuclease [K07462; EC 3.1.-.-]
ssb (AZKH_1400): single-strand DNA-binding protein [K03111]
ssb (AZKH_3967): single-strand DNA-binding protein [K03111]
recO (AZKH_2833): DNA repair protein [K03584]
recR (AZKH_0855): recombination protein [K06187]
recA (AZKH_4322): recombinase [K03553]
polA (AZKH_0590): DNA polymerase I [K02335; EC 2.7.7.7]
ruvA (AZKH_0570): Holliday junction DNA helicase motor protein [K03550]
ruvB (AZKH_0558): Holliday junction DNA helicase [K03551; EC 5.6.2.4]
ruvC (AZKH_0524): crossover junction endodeoxyribonuclease [K01159; EC 3.1.21.10]
AZKH_1162: putative transcriptional regulator [K03655; EC 5.6.2.4]
recG (AZKH_4246): ATP-dependent DNA helicase [K03655; EC 5.6.2.4]
recB (AZKH_0266): exodeoxyribonuclease V, beta subunit [K03582; EC 3.1.11.5]
recC (AZKH_0265): exodeoxyribonuclease V, gamma subunit [K03583; EC 3.1.11.5]
recD (AZKH_0267): exodeoxyribonuclease V, alpha subunit [K03581; EC 3.1.11.5]
recD (AZKH_1184): exodeoxyribonuclease V, alpha subunit [K03581; EC 3.1.11.5]
dnaE (AZKH_1282): DNA polymerase III, alpha subunit [K02337; EC 2.7.7.7]
dnaN (AZKH_0002): DNA polymerase III, beta subunit [K02338; EC 2.7.7.7]
dnaX (AZKH_0853): DNA polymerase III, gamma/tau subunits [K02343; EC 2.7.7.7]
holA (AZKH_1272): DNA polymerase III, delta subunit [K02340; EC 2.7.7.7]
holB (AZKH_2883): DNA polymerase III, delta prime subunit [K02341; EC 2.7.7.7]
dnaQ (AZKH_0299): DNA polymerase III, epsilon subunit [K02342; EC 2.7.7.7]
dnaQ (AZKH_1351): DNA polymerase III, epsilon subunit [K02342; EC 2.7.7.7]
dnaQ (AZKH_1723): DNA polymerase III, epsilon subunit [K02342; EC 2.7.7.7]
dnaQ (AZKH_1726): DNA polymerase III, epsilon subunit [K02342; EC 2.7.7.7]
dnaQ (AZKH_2436): DNA polymerase III, epsilon subunit [K02342; EC 2.7.7.7]
dnaQ (AZKH_2962): DNA polymerase III, epsilon subunit [K02342; EC 2.7.7.7]
dnaQ (AZKH_p0109): DNA polymerase III, epsilon subunit [K02342; EC 2.7.7.7]
holC (AZKH_1644): DNA polymerase III, chi subunit [K02339; EC 2.7.7.7]
priA (AZKH_4579): primosomal protein N prime [K04066; EC 5.6.2.4]
priB (AZKH_0652): primosomal replication protein N [K02686]
